blankName (saracardoso/Metabolic_Models): Transport reactions (part 5 of 20)
Organism: Homo sapiens
4034 reactions and 586 genes.

665. MAR05768
   alanine [cytosol] + Na+ [extracellular] + valine [extracellular] -> alanine [extracellular] + Na+ [cytosol] + valine [cytosol]
   Genes: SLC7A6
   Evidence: PMID 14770309, 14770310

666. MAR05614
   alanine [extracellular] + Na+ [extracellular] + threonine [cytosol] -> alanine [cytosol] + Na+ [cytosol] + threonine [extracellular]
   Genes: SLC7A6 or SLC1A5 or SLC1A4
   Evidence: PMID 14770309, 14770310

667. MAR05783
   alanine [cytosol] + Na+ [extracellular] + threonine [extracellular] -> alanine [extracellular] + Na+ [cytosol] + threonine [cytosol]
   Genes: SLC7A6 or SLC1A5 or SLC1A4
   Evidence: PMID 14770309, 14770310

668. MAR05615
   alanine [extracellular] + homoserine [cytosol] + Na+ [extracellular] -> alanine [cytosol] + homoserine [extracellular] + Na+ [cytosol]
   Genes: SLC7A6 or SLC7A5
   Evidence: PMID 14770309, 14770310

669. MAR05798
   alanine [cytosol] + homoserine [extracellular] + Na+ [extracellular] -> alanine [extracellular] + homoserine [cytosol] + Na+ [cytosol]
   Genes: SLC7A6
   Evidence: PMID 14770309, 14770310

670. MAR05616
   alanine [extracellular] + isoleucine [cytosol] + Na+ [extracellular] -> alanine [cytosol] + isoleucine [extracellular] + Na+ [cytosol]
   Genes: SLC7A6 or SLC7A5
   Evidence: PMID 14770309, 14770310

671. MAR05813
   alanine [cytosol] + isoleucine [extracellular] + Na+ [extracellular] -> alanine [extracellular] + isoleucine [cytosol] + Na+ [cytosol]
   Genes: SLC7A6
   Evidence: PMID 14770309, 14770310

672. MAR05832
   alanine [extracellular] + lysine [cytosol] + Na+ [extracellular] -> alanine [cytosol] + lysine [extracellular] + Na+ [cytosol]
   Genes: SLC7A6
   Evidence: PMID 14770309, 14770310

673. MAR05908
   alanine [cytosol] + lysine [extracellular] -> alanine [extracellular] + lysine [cytosol]
   Genes: SLC7A9 and SLC7A6 and SLC3A1
   Evidence: PMID 14770309, 14770310

674. MAR05833
   alanine [extracellular] + arginine [cytosol] + Na+ [extracellular] -> alanine [cytosol] + arginine [extracellular] + Na+ [cytosol]
   Genes: SLC7A6
   Evidence: PMID 14770309, 14770310

675. MAR05924
   alanine [cytosol] + arginine [extracellular] -> alanine [extracellular] + arginine [cytosol]
   Genes: SLC7A9 and SLC7A6 and SLC3A1
   Evidence: PMID 14770309, 14770310

676. MAR05834
   alanine [extracellular] + Na+ [extracellular] + ornithine [cytosol] -> alanine [cytosol] + Na+ [cytosol] + ornithine [extracellular]
   Genes: SLC7A6
   Evidence: PMID 14770309, 14770310

677. MAR05940
   alanine [cytosol] + ornithine [extracellular] -> alanine [extracellular] + ornithine [cytosol]
   Genes: SLC7A9 and SLC7A6 and SLC3A1
   Evidence: PMID 14770309, 14770310

678. MAR05835
   alanine [extracellular] + histidine [cytosol] + Na+ [extracellular] -> alanine [cytosol] + histidine [extracellular] + Na+ [cytosol]
   Genes: SLC7A6
   Evidence: PMID 14770309, 14770310

679. MAR05956
   alanine [cytosol] + histidine [extracellular] -> alanine [extracellular] + histidine [cytosol]
   Genes: SLC7A9 and SLC7A6 and SLC3A1
   Evidence: PMID 14770309, 14770310

680. MAR05836
   alanine [extracellular] + citrulline [cytosol] + Na+ [extracellular] -> alanine [cytosol] + citrulline [extracellular] + Na+ [cytosol]
   Genes: SLC7A6
   Evidence: PMID 14770309, 14770310

681. MAR05972
   alanine [cytosol] + citrulline [extracellular] -> alanine [extracellular] + citrulline [cytosol]
   Genes: SLC7A9 and SLC7A6 and SLC3A1
   Evidence: PMID 14770309, 14770310

682. MAR06372
   alanine [extracellular] + H+ [extracellular] -> alanine [cytosol] + H+ [cytosol]
   Genes: SLC36A1 or SLC36A4 or SLC36A3 or SLC36A2
   Evidence: PMID 12748860 Closed in the default model.

683. MAR05113
   alanine [cytosol] -> alanine [mitochondria]
   Genes: SFXN1
   Evidence: PMID 30442778

684. MAR04790
   alanine [cytosol] -> alanine [peroxisome] Closed in the default model.

685. L-Alanine Reversible Transport via Proton Symport, Lysosomal
   alanine [lysosome] + H+ [lysosome] <-> alanine [cytosol] + H+ [cytosol]
   Genes: SLC36A1
   Evidence: PMID 11390972, 11959859

686. Transport of L-Cystine in Exchange of L-Alanine by B0, +At Transporter
   alanine [cytosol] + cystine [extracellular] -> alanine [extracellular] + cystine [cytosol]
   Genes: SLC7A9 and SLC3A1
   Evidence: PMID 10958334, 19184091, 18195088, 11546643 Closed in the default model.

687. MAR09605
   alanine [extracellular] + H+ [cytosol] + Na+ [extracellular] -> alanine [cytosol] + H+ [extracellular] + Na+ [cytosol]
   Genes: SLC38A5 Closed in the default model.

688. Transport of Alanine by Y+Lat1 Or Y+Lat2 with Symporter of H
   alanine [extracellular] + arginine [cytosol] + H+ [extracellular] -> alanine [cytosol] + arginine [extracellular] + H+ [cytosol]
   Genes: (SLC7A6 and SLC3A2) or (SLC7A7 and SLC3A2)
   Evidence: PMID 11546643, 18195088

689. MAR05068
   arginine [extracellular] -> arginine [cytosol]
   Genes: SLC7A2 or SLC38A4 or SLC7A1 or SLC7A3
   Evidence: PMID 17466261, 7718542, 10049700, 10072483, 10391915, 10574970, 11004451, 11311135, 11389679, 11557028, 11564694, 11742812, 11827462, 12117417, 12824232, 14574404, 14770310, 7690540, 9751058, 9759917, 12883891, 16288981, 1904693, 4424190, 6432599, 9868191, 15465786, 16082501 Closed in the default model.

690. MAR05578
   arginine [cytosol] + lysine [extracellular] <-> arginine [extracellular] + lysine [cytosol]
   Genes: SLC7A6 or SLC7A5 or SLC3A2
   Evidence: PMID 14770309, 14770310

691. MAR05582
   arginine [cytosol] + ornithine [extracellular] <-> arginine [extracellular] + ornithine [cytosol]
   Genes: SLC7A6 or SLC7A5
   Evidence: PMID 14770309, 14770310

692. MAR05583
   arginine [cytosol] + histidine [extracellular] <-> arginine [extracellular] + histidine [cytosol]
   Genes: SLC7A6 or SLC7A5
   Evidence: PMID 14770309, 14770310

693. MAR05584
   arginine [cytosol] + citrulline [extracellular] <-> arginine [extracellular] + citrulline [cytosol]
   Genes: SLC7A6 or SLC7A5
   Evidence: PMID 14770309, 14770310

694. MAR05923
   arginine [extracellular] + glycine [cytosol] -> arginine [cytosol] + glycine [extracellular]
   Genes: SLC7A9 and SLC7A6 and SLC3A1
   Evidence: PMID 14770309, 14770310

695. MAR05828
   arginine [cytosol] + glycine [extracellular] + Na+ [extracellular] -> arginine [extracellular] + glycine [cytosol] + Na+ [cytosol]
   Genes: SLC7A6
   Evidence: PMID 14770309, 14770310

696. MAR05925
   arginine [extracellular] + glutamine [cytosol] -> arginine [cytosol] + glutamine [extracellular]
   Genes: SLC7A9 and SLC7A6 and SLC3A1
   Evidence: PMID 14770309, 14770310

697. MAR05838
   arginine [cytosol] + glutamine [extracellular] + Na+ [extracellular] -> arginine [extracellular] + glutamine [cytosol] + Na+ [cytosol]
   Genes: SLC7A6
   Evidence: PMID 14770309, 14770310

698. MAR05926
   arginine [extracellular] + serine [cytosol] -> arginine [cytosol] + serine [extracellular]
   Genes: SLC7A9 and SLC7A6 and SLC3A1
   Evidence: PMID 14770309, 14770310

699. MAR05843
   arginine [cytosol] + Na+ [extracellular] + serine [extracellular] -> arginine [extracellular] + Na+ [cytosol] + serine [cytosol]
   Genes: SLC7A6
   Evidence: PMID 14770309, 14770310

700. MAR05927
   arginine [extracellular] + methionine [cytosol] -> arginine [cytosol] + methionine [extracellular]
   Genes: SLC7A9 and SLC7A6 and SLC3A1
   Evidence: PMID 14770309, 14770310

701. MAR05848
   arginine [cytosol] + methionine [extracellular] + Na+ [extracellular] -> arginine [extracellular] + methionine [cytosol] + Na+ [cytosol]
   Genes: SLC7A6
   Evidence: PMID 14770309, 14770310

702. MAR05928
   arginine [extracellular] + tryptophan [cytosol] -> arginine [cytosol] + tryptophan [extracellular]
   Genes: SLC7A9 and SLC7A6 and SLC3A1
   Evidence: PMID 14770309, 14770310

703. MAR05853
   arginine [cytosol] + Na+ [extracellular] + tryptophan [extracellular] -> arginine [extracellular] + Na+ [cytosol] + tryptophan [cytosol]
   Genes: SLC7A6
   Evidence: PMID 14770309, 14770310

704. MAR05929
   arginine [extracellular] + phenylalanine [cytosol] -> arginine [cytosol] + phenylalanine [extracellular]
   Genes: SLC7A9 and SLC7A6 and SLC3A1
   Evidence: PMID 14770309, 14770310

705. MAR05858
   arginine [cytosol] + Na+ [extracellular] + phenylalanine [extracellular] -> arginine [extracellular] + Na+ [cytosol] + phenylalanine [cytosol]
   Genes: SLC7A6
   Evidence: PMID 14770309, 14770310

706. MAR05930
   arginine [extracellular] + tyrosine [cytosol] -> arginine [cytosol] + tyrosine [extracellular]
   Genes: SLC7A9 and SLC7A6 and SLC3A1
   Evidence: PMID 14770309, 14770310

707. MAR05863
   arginine [cytosol] + Na+ [extracellular] + tyrosine [extracellular] -> arginine [extracellular] + Na+ [cytosol] + tyrosine [cytosol]
   Genes: SLC7A6
   Evidence: PMID 14770309, 14770310

708. MAR05931
   arginine [extracellular] + cysteine [cytosol] -> arginine [cytosol] + cysteine [extracellular]
   Genes: SLC7A9 and SLC7A6 and SLC3A1
   Evidence: PMID 14770309, 14770310

709. MAR05868
   arginine [cytosol] + cysteine [extracellular] + Na+ [extracellular] -> arginine [extracellular] + cysteine [cytosol] + Na+ [cytosol]
   Genes: SLC7A6
   Evidence: PMID 14770309, 14770310

710. MAR05932
   arginine [extracellular] + leucine [cytosol] -> arginine [cytosol] + leucine [extracellular]
   Genes: SLC7A9 and SLC7A6 and SLC3A1
   Evidence: PMID 14770309, 14770310

711. MAR05873
   arginine [cytosol] + leucine [extracellular] + Na+ [extracellular] -> arginine [extracellular] + leucine [cytosol] + Na+ [cytosol]
   Genes: SLC7A6 or SLC7A7 or SLC3A2
   Evidence: PMID 14770309, 14770310 Closed in the default model.

712. MAR05933
   arginine [extracellular] + proline [cytosol] -> arginine [cytosol] + proline [extracellular]
   Genes: SLC7A9 and SLC7A6 and SLC3A1
   Evidence: PMID 14770309, 14770310

713. MAR05878
   arginine [cytosol] + Na+ [extracellular] + proline [extracellular] -> arginine [extracellular] + Na+ [cytosol] + proline [cytosol]
   Genes: SLC7A6
   Evidence: PMID 14770309, 14770310

714. MAR05934
   arginine [extracellular] + asparagine [cytosol] -> arginine [cytosol] + asparagine [extracellular]
   Genes: SLC7A9 and SLC7A6 and SLC3A1
   Evidence: PMID 14770309, 14770310

715. MAR05883
   arginine [cytosol] + asparagine [extracellular] + Na+ [extracellular] -> arginine [extracellular] + asparagine [cytosol] + Na+ [cytosol]
   Genes: SLC7A6
   Evidence: PMID 14770309, 14770310

716. MAR05935
   arginine [extracellular] + valine [cytosol] -> arginine [cytosol] + valine [extracellular]
   Genes: SLC7A9 and SLC7A6 and SLC3A1
   Evidence: PMID 14770309, 14770310

717. MAR05888
   arginine [cytosol] + Na+ [extracellular] + valine [extracellular] -> arginine [extracellular] + Na+ [cytosol] + valine [cytosol]
   Genes: SLC7A6
   Evidence: PMID 14770309, 14770310

718. MAR05936
   arginine [extracellular] + threonine [cytosol] -> arginine [cytosol] + threonine [extracellular]
   Genes: SLC7A9 and SLC7A6 and SLC3A1
   Evidence: PMID 14770309, 14770310

719. MAR05893
   arginine [cytosol] + Na+ [extracellular] + threonine [extracellular] -> arginine [extracellular] + Na+ [cytosol] + threonine [cytosol]
   Genes: SLC7A6
   Evidence: PMID 14770309, 14770310

720. MAR05937
   arginine [extracellular] + homoserine [cytosol] -> arginine [cytosol] + homoserine [extracellular]
   Genes: SLC7A9 and SLC7A6 and SLC3A1
   Evidence: PMID 14770309, 14770310

721. MAR05898
   arginine [cytosol] + homoserine [extracellular] + Na+ [extracellular] -> arginine [extracellular] + homoserine [cytosol] + Na+ [cytosol]
   Genes: SLC7A6
   Evidence: PMID 14770309, 14770310

722. MAR05938
   arginine [extracellular] + isoleucine [cytosol] -> arginine [cytosol] + isoleucine [extracellular]
   Genes: SLC7A9 and SLC7A6 and SLC3A1
   Evidence: PMID 14770309, 14770310

723. MAR05903
   arginine [cytosol] + isoleucine [extracellular] + Na+ [extracellular] -> arginine [extracellular] + isoleucine [cytosol] + Na+ [cytosol]
   Genes: SLC7A6
   Evidence: PMID 14770309, 14770310

724. MAR08629
   arginine [extracellular] + Na+ [extracellular] -> arginine [cytosol] + Na+ [cytosol]
   Genes: SLC6A14 Closed in the default model.

725. MAR06299
   arginine [cytosol] + lysine [mitochondria] + H+ [inner mitochondria] -> arginine [mitochondria] + H+ [mitochondria] + lysine [cytosol]
   Genes: SLC25A2
   Evidence: PMID 14598172 Closed in the default model.

726. MAR06300
   arginine [mitochondria] + lysine [cytosol] + H+ [inner mitochondria] -> arginine [cytosol] + H+ [mitochondria] + lysine [mitochondria]
   Genes: SLC25A2
   Evidence: PMID 14598172 Closed in the default model.

727. MAR06308
   arginine [cytosol] + ornithine [mitochondria] + H+ [inner mitochondria] -> arginine [mitochondria] + H+ [mitochondria] + ornithine [cytosol]
   Genes: SLC25A15 or SLC25A2
   Evidence: PMID 14598172

728. MAR06307
   arginine [mitochondria] + ornithine [cytosol] + H+ [inner mitochondria] -> arginine [cytosol] + H+ [mitochondria] + ornithine [mitochondria]
   Genes: SLC25A15 or SLC25A2
   Evidence: PMID 14598172 Closed in the default model.

729. MAR06310
   arginine [cytosol] + histidine [mitochondria] + H+ [inner mitochondria] -> arginine [mitochondria] + H+ [mitochondria] + histidine [cytosol]
   Genes: SLC25A2
   Evidence: PMID 14598172 Closed in the default model.

730. MAR06309
   arginine [mitochondria] + H+ [cytosol] + histidine [cytosol] -> arginine [cytosol] + H+ [mitochondria] + histidine [mitochondria]
   Genes: SLC25A2
   Evidence: PMID 14598172 Closed in the default model.

731. MAR06312
   arginine [cytosol] + citrulline [mitochondria] + H+ [inner mitochondria] -> arginine [mitochondria] + citrulline [cytosol] + H+ [mitochondria]
   Genes: SLC25A2
   Evidence: PMID 14598172 Closed in the default model.

732. MAR06311
   arginine [mitochondria] + citrulline [cytosol] + H+ [cytosol] -> arginine [cytosol] + citrulline [mitochondria] + H+ [mitochondria]
   Genes: SLC25A2
   Evidence: PMID 14598172 Closed in the default model.

733. MAR06323
   arginine [cytosol] + H+ [inner mitochondria] -> arginine [mitochondria] + H+ [mitochondria]
   Genes: SLC25A15 or SLC25A2
   Evidence: PMID 14598172, 18406340 Closed in the default model.

734. MAR06324
   arginine [mitochondria] + H+ [cytosol] -> arginine [cytosol] + H+ [mitochondria]
   Genes: SLC25A15 or SLC25A2
   Evidence: PMID 14598172, 8132483 Closed in the default model.

735. Arginine Mitochondrial Transport via Ornithine Carrier, EC 4.3.2.1
   arginine [cytosol] + H+ [mitochondria] -> arginine [mitochondria] + H+ [cytosol]
   Genes: SLC25A15 or SLC25A2
   Evidence: PMID 14598172 Closed in the default model.

736. Transport of Glutamine by Y+Lat1 Or Y+Lat2 with Symporter of H
   arginine [cytosol] + glutamine [extracellular] + H+ [extracellular] -> arginine [extracellular] + glutamine [cytosol] + H+ [cytosol]
   Genes: (SLC7A6 and SLC3A2) or (SLC7A7 and SLC3A2)
   Evidence: PMID 11546643, 18195088

737. MAR09592
   arginine [extracellular] + chloride [extracellular] + 2 Na+ [extracellular] -> arginine [cytosol] + chloride [cytosol] + 2 Na+ [cytosol]
   Genes: SLC6A9 or SLC6A14 Closed in the default model.

738. Transport of L-Histidine by Y+Lat1 Or Y+Lat2 Transporters
   arginine [cytosol] + histidine [extracellular] + Na+ [extracellular] -> arginine [extracellular] + histidine [cytosol] + Na+ [cytosol]
   Genes: (SLC7A6 and SLC3A2) or (SLC7A7 and SLC3A2)
   Evidence: PMID 11546643, 18195088

739. Arginine Transport by B0At3
   arginine [extracellular] + chloride [extracellular] + Na+ [extracellular] -> arginine [cytosol] + chloride [cytosol] + Na+ [cytosol]
   Genes: CLTRN and SLC6A18 Closed in the default model.

740. Transport of Histidine by Y+Lat1 Or Y+Lat2 with Symporter of H
   arginine [cytosol] + H+ [extracellular] + histidine [extracellular] -> arginine [extracellular] + H+ [cytosol] + histidine [cytosol]
   Genes: (SLC7A6 and SLC3A2) or (SLC7A7 and SLC3A2)
   Evidence: PMID 11546643, 18195088

741. Putrescine Export via Putrescine/Arginine Exchanger, EC 3.6.3.44
   arginine [extracellular] + putrescine [cytosol] -> arginine [cytosol] + putrescine [extracellular]
   Genes: SLC7A7 and SLC3A2

742. Transport of Leucine by Y+Lat1 Or Y+Lat2 with Symporter of H
   arginine [cytosol] + H+ [extracellular] + leucine [extracellular] -> arginine [extracellular] + H+ [cytosol] + leucine [cytosol]
   Genes: (SLC7A6 and SLC3A2) or (SLC7A7 and SLC3A2)
   Evidence: PMID 11546643, 18195088

743. Transport by Y+Lat-2 into Extracellular Space
   arginine [extracellular] + N1-acetylspermidine [cytosol] -> arginine [cytosol] + N1-acetylspermidine [extracellular]
   Genes: SLC7A6 and SLC3A2
   Evidence: PMID 18660501

744. Transport of Methionine by Y+Lat1 Or Y+Lat2 with Symporter of H
   arginine [cytosol] + H+ [extracellular] + methionine [extracellular] -> arginine [extracellular] + H+ [cytosol] + methionine [cytosol]
   Genes: (SLC7A6 and SLC3A2) or (SLC7A7 and SLC3A2)
   Evidence: PMID 11546643, 18195088

745. MAR05073
   methionine [cytosol] -> methionine [extracellular]
   Genes: (SLC7A8 and SLC3A2) or SLC7A2 or SLC7A5 or SLC36A1 or SLC7A1 or SLC43A1 or SLC7A7 or SLC7A3 or SLC43A2
   Evidence: PMID 12930836, 16288981, 911815, 10049700, 10574970, 11389679, 11557028, 11564694, 12824232, 14574404 Closed in the default model.

746. MAR05324
   methionine [extracellular] + Na+ [extracellular] -> methionine [cytosol] + Na+ [cytosol]
   Genes: SLC6A15 or SLC38A1 or SLC38A2 or SLC38A4 or SLC6A19 or SLC22A5 or SLC6A14
   Evidence: PMID 12845534 Closed in the default model.

747. MAR05461
   glycine [cytosol] + methionine [extracellular] <-> glycine [extracellular] + methionine [cytosol]
   Genes: SLC7A5
   Evidence: PMID 14770309, 14770310

748. MAR05076
   glycine [extracellular] -> glycine [cytosol]
   Genes: (SLC7A8 and SLC3A2) or SLC7A2 or SLC7A5 or SLC36A1 or SLC7A10 or SLC7A1 or SLC43A1 or SLC7A7 or SLC6A18 or SLC7A3 or SLC43A2
   Evidence: PMID 12930836, 16288981, 911815, 10049700, 10574970, 11389679, 11557028, 11564694, 12824232, 14574404 Closed in the default model.

749. MAR05459
   glutamine [cytosol] + glycine [extracellular] <-> glutamine [extracellular] + glycine [cytosol]
   Genes: SLC7A5
   Evidence: PMID 14770309, 14770310

750. MAR05308
   glutamine [extracellular] + Na+ [extracellular] -> glutamine [cytosol] + Na+ [cytosol]
   Genes: SLC6A15 or SLC1A5 or SLC38A1 or SLC38A2 or SLC38A4 or SLC6A19 or SLC6A14
   Evidence: PMID 12845534, 10823827, 11452978, 15632147 Closed in the default model.

751. MAR05078
   glutamine [cytosol] -> glutamine [extracellular]
   Genes: (SLC7A8 and SLC3A2) or SLC7A2 or SLC7A5 or SLC36A1 or SLC7A1 or SLC43A1 or SLC7A7 or SLC7A3 or SLC43A2
   Evidence: PMID 12930836, 16288981, 911815, 10049700, 10574970, 11389679, 11557028, 11564694, 12824232, 14574404 Closed in the default model.

752. MAR05310
   glutamine [extracellular] + H+ [cytosol] + 2 Na+ [extracellular] -> glutamine [cytosol] + H+ [extracellular] + 2 Na+ [cytosol]
   Genes: SLC38A5 or SLC38A3 Closed in the default model.

753. MAR05487
   glutamine [cytosol] + serine [extracellular] -> glutamine [extracellular] + serine [cytosol]
   Genes: SLC7A5 or SLC7A10 or SLC3A2
   Evidence: PMID 14770309, 14770310 Closed in the default model.

754. MAR05488
   glutamine [cytosol] + methionine [extracellular] <-> glutamine [extracellular] + methionine [cytosol]
   Genes: SLC7A5
   Evidence: PMID 14770309, 14770310

755. MAR05489
   glutamine [cytosol] + tryptophan [extracellular] <-> glutamine [extracellular] + tryptophan [cytosol]
   Genes: SLC7A5
   Evidence: PMID 14770309, 14770310

756. MAR05490
   glutamine [cytosol] + phenylalanine [extracellular] <-> glutamine [extracellular] + phenylalanine [cytosol]
   Genes: SLC7A5
   Evidence: PMID 14770309, 14770310

757. MAR05491
   glutamine [cytosol] + tyrosine [extracellular] <-> glutamine [extracellular] + tyrosine [cytosol]
   Genes: SLC7A5
   Evidence: PMID 14770309, 14770310

758. MAR05492
   cysteine [cytosol] + glutamine [extracellular] <-> cysteine [extracellular] + glutamine [cytosol]
   Genes: (SLC7A10 and SLC3A2) or (SLC7A5 and SLC3A2)
   Evidence: PMID 14770309, 14770310

759. MAR05084
   cysteine [extracellular] -> cysteine [cytosol]
   Genes: (SLC7A8 and SLC3A2) or SLC7A2 or SLC7A5 or SLC36A1 or SLC7A10 or SLC7A1 or SLC43A1 or SLC7A7 or SLC7A3 or SLC43A2
   Evidence: PMID 12930836, 16288981, 911815, 10049700, 10574970, 11389679, 11557028, 11564694, 12824232, 14574404 Closed in the default model.

760. MAR05465
   cysteine [cytosol] + glycine [extracellular] <-> cysteine [extracellular] + glycine [cytosol]
   Genes: (SLC7A8 and SLC3A2) or SLC7A5
   Evidence: PMID 14770309, 14770310

761. MAR05504
   cysteine [cytosol] + serine [extracellular] <-> cysteine [extracellular] + serine [cytosol]
   Genes: SLC7A5
   Evidence: PMID 14770309, 14770310

762. MAR05515
   cysteine [cytosol] + methionine [extracellular] <-> cysteine [extracellular] + methionine [cytosol]
   Genes: SLC7A5
   Evidence: PMID 14770309, 14770310

763. MAR05525
   cysteine [cytosol] + tryptophan [extracellular] <-> cysteine [extracellular] + tryptophan [cytosol]
   Genes: SLC7A5
   Evidence: PMID 14770309, 14770310

764. MAR05534
   cysteine [cytosol] + phenylalanine [extracellular] <-> cysteine [extracellular] + phenylalanine [cytosol]
   Genes: SLC7A5 or ABCA1
   Evidence: PMID 14770309, 14770310

765. MAR05542
   cysteine [cytosol] + tyrosine [extracellular] <-> cysteine [extracellular] + tyrosine [cytosol]
   Genes: SLC7A5
   Evidence: PMID 14770309, 14770310

766. MAR05550
   cysteine [extracellular] + leucine [cytosol] -> cysteine [cytosol] + leucine [extracellular]
   Genes: SLC7A9 and SLC3A1
   Evidence: PMID 14770309, 14770310 Closed in the default model.

767. MAR05551
   cysteine [cytosol] + proline [extracellular] <-> cysteine [extracellular] + proline [cytosol]
   Genes: SLC7A5
   Evidence: PMID 14770309, 14770310

768. MAR05552
   asparagine [cytosol] + cysteine [extracellular] <-> asparagine [extracellular] + cysteine [cytosol]
   Genes: SLC7A5
   Evidence: PMID 14770309, 14770310

769. MAR05088
   asparagine [extracellular] -> asparagine [cytosol]
   Genes: (SLC7A8 and SLC3A2) or SLC7A2 or SLC7A5 or SLC36A1 or SLC7A1 or SLC43A1 or SLC7A7 or SLC7A3 or SLC43A2
   Evidence: PMID 12930836, 16288981, 911815, 10049700, 10574970, 11389679, 11557028, 11564694, 12824232, 14574404 Closed in the default model.

770. MAR05468
   asparagine [cytosol] + glycine [extracellular] <-> asparagine [extracellular] + glycine [cytosol]
   Genes: SLC7A5
   Evidence: PMID 14770309, 14770310

771. MAR05311
   asparagine [extracellular] + Na+ [extracellular] -> asparagine [cytosol] + Na+ [cytosol]
   Genes: SLC6A15 or SLC38A1 or SLC38A2 or SLC38A4 or SLC6A14
   Evidence: PMID 12845534, 10823827, 11452978, 15632147 Closed in the default model.

772. MAR05495
   asparagine [cytosol] + glutamine [extracellular] <-> asparagine [extracellular] + glutamine [cytosol]
   Genes: SLC7A5
   Evidence: PMID 14770309, 14770310

773. MAR05313
   asparagine [extracellular] + H+ [cytosol] + 2 Na+ [extracellular] -> asparagine [cytosol] + H+ [extracellular] + 2 Na+ [cytosol]
   Genes: SLC38A5 or SLC38A3 Closed in the default model.

774. MAR05507
   asparagine [cytosol] + serine [extracellular] <-> asparagine [extracellular] + serine [cytosol]
   Genes: SLC7A5
   Evidence: PMID 14770309, 14770310

775. MAR05518
   asparagine [cytosol] + methionine [extracellular] <-> asparagine [extracellular] + methionine [cytosol]
   Genes: SLC7A5
   Evidence: PMID 14770309, 14770310

776. MAR05528
   asparagine [cytosol] + tryptophan [extracellular] <-> asparagine [extracellular] + tryptophan [cytosol]
   Genes: SLC7A5 or ABCA1
   Evidence: PMID 14770309, 14770310

777. MAR05537
   asparagine [cytosol] + phenylalanine [extracellular] <-> asparagine [extracellular] + phenylalanine [cytosol]
   Genes: SLC7A5 or ABCA1
   Evidence: PMID 14770309, 14770310

778. MAR05545
   asparagine [cytosol] + tyrosine [extracellular] <-> asparagine [extracellular] + tyrosine [cytosol]
   Genes: SLC7A5
   Evidence: PMID 14770309, 14770310

779. MAR05558
   asparagine [cytosol] + leucine [extracellular] <-> asparagine [extracellular] + leucine [cytosol]
   Genes: SLC7A5
   Evidence: PMID 14770309, 14770310

780. MAR05563
   asparagine [cytosol] + proline [extracellular] <-> asparagine [extracellular] + proline [cytosol]
   Genes: SLC7A5
   Evidence: PMID 14770309, 14770310

781. MAR05568
   asparagine [cytosol] + valine [extracellular] <-> asparagine [extracellular] + valine [cytosol]
   Genes: SLC7A5
   Evidence: PMID 14770309, 14770310

782. MAR05569
   asparagine [cytosol] + threonine [extracellular] <-> asparagine [extracellular] + threonine [cytosol]
   Genes: SLC7A5
   Evidence: PMID 14770309, 14770310

783. MAR05570
   asparagine [cytosol] + homoserine [extracellular] <-> asparagine [extracellular] + homoserine [cytosol]
   Genes: SLC7A5
   Evidence: PMID 14770309, 14770310

784. MAR05571
   asparagine [cytosol] + isoleucine [extracellular] <-> asparagine [extracellular] + isoleucine [cytosol]
   Genes: SLC7A5
   Evidence: PMID 14770309, 14770310

785. MAR05752
   asparagine [extracellular] + glycine [cytosol] + Na+ [extracellular] -> asparagine [cytosol] + glycine [extracellular] + Na+ [cytosol]
   Genes: SLC7A6
   Evidence: PMID 14770309, 14770310

786. MAR05597
   asparagine [cytosol] + glycine [extracellular] + Na+ [extracellular] -> asparagine [extracellular] + glycine [cytosol] + Na+ [cytosol]
   Genes: SLC7A6 or SLC7A5
   Evidence: PMID 14770309, 14770310

787. MAR05754
   asparagine [extracellular] + glutamine [cytosol] + Na+ [extracellular] -> asparagine [cytosol] + glutamine [extracellular] + Na+ [cytosol]
   Genes: SLC7A6 or SLC1A5
   Evidence: PMID 14770309, 14770310

788. MAR05627
   asparagine [cytosol] + glutamine [extracellular] + Na+ [extracellular] -> asparagine [extracellular] + glutamine [cytosol] + Na+ [cytosol]
   Genes: SLC7A6 or SLC1A5
   Evidence: PMID 14770309, 14770310

789. MAR05755
   asparagine [extracellular] + Na+ [extracellular] + serine [cytosol] -> asparagine [cytosol] + Na+ [cytosol] + serine [extracellular]
   Genes: SLC7A6 or SLC1A5
   Evidence: PMID 14770309, 14770310

790. MAR05642
   asparagine [cytosol] + Na+ [extracellular] + serine [extracellular] -> asparagine [extracellular] + Na+ [cytosol] + serine [cytosol]
   Genes: SLC7A6 or SLC1A5
   Evidence: PMID 14770309, 14770310

791. MAR05756
   asparagine [extracellular] + methionine [cytosol] + Na+ [extracellular] -> asparagine [cytosol] + methionine [extracellular] + Na+ [cytosol]
   Genes: SLC7A6
   Evidence: PMID 14770309, 14770310

792. MAR05657
   asparagine [cytosol] + methionine [extracellular] + Na+ [extracellular] -> asparagine [extracellular] + methionine [cytosol] + Na+ [cytosol]
   Genes: SLC7A6 or SLC7A5
   Evidence: PMID 14770309, 14770310

793. MAR05757
   asparagine [extracellular] + Na+ [extracellular] + tryptophan [cytosol] -> asparagine [cytosol] + Na+ [cytosol] + tryptophan [extracellular]
   Genes: SLC7A6
   Evidence: PMID 14770309, 14770310

794. MAR05672
   asparagine [cytosol] + Na+ [extracellular] + tryptophan [extracellular] -> asparagine [extracellular] + Na+ [cytosol] + tryptophan [cytosol]
   Genes: SLC7A6 or SLC7A5
   Evidence: PMID 14770309, 14770310

795. MAR05758
   asparagine [extracellular] + Na+ [extracellular] + phenylalanine [cytosol] -> asparagine [cytosol] + Na+ [cytosol] + phenylalanine [extracellular]
   Genes: SLC7A6
   Evidence: PMID 14770309, 14770310

796. MAR05687
   asparagine [cytosol] + Na+ [extracellular] + phenylalanine [extracellular] -> asparagine [extracellular] + Na+ [cytosol] + phenylalanine [cytosol]
   Genes: SLC7A6
   Evidence: PMID 14770309, 14770310

797. MAR05759
   asparagine [extracellular] + Na+ [extracellular] + tyrosine [cytosol] -> asparagine [cytosol] + Na+ [cytosol] + tyrosine [extracellular]
   Genes: SLC7A6
   Evidence: PMID 14770309, 14770310

798. MAR05702
   asparagine [cytosol] + Na+ [extracellular] + tyrosine [extracellular] -> asparagine [extracellular] + Na+ [cytosol] + tyrosine [cytosol]
   Genes: SLC7A6
   Evidence: PMID 14770309, 14770310

799. MAR05760
   asparagine [extracellular] + cysteine [cytosol] + Na+ [extracellular] -> asparagine [cytosol] + cysteine [extracellular] + Na+ [cytosol]
   Genes: SLC7A6 or SLC1A5
   Evidence: PMID 14770309, 14770310

800. MAR05717
   asparagine [cytosol] + cysteine [extracellular] + Na+ [extracellular] -> asparagine [extracellular] + cysteine [cytosol] + Na+ [cytosol]
   Genes: SLC7A6 or SLC1A5 or SLC1A4
   Evidence: PMID 14770309, 14770310

801. MAR05761
   asparagine [extracellular] + leucine [cytosol] + Na+ [extracellular] -> asparagine [cytosol] + leucine [extracellular] + Na+ [cytosol]
   Genes: SLC7A6
   Evidence: PMID 14770309, 14770310

802. MAR05732
   asparagine [cytosol] + leucine [extracellular] + Na+ [extracellular] -> asparagine [extracellular] + leucine [cytosol] + Na+ [cytosol]
   Genes: SLC7A6
   Evidence: PMID 14770309, 14770310

803. MAR05762
   asparagine [extracellular] + Na+ [extracellular] + proline [cytosol] -> asparagine [cytosol] + Na+ [cytosol] + proline [extracellular]
   Genes: SLC7A6
   Evidence: PMID 14770309, 14770310

804. MAR05747
   asparagine [cytosol] + Na+ [extracellular] + proline [extracellular] -> asparagine [extracellular] + Na+ [cytosol] + proline [cytosol]
   Genes: SLC7A6
   Evidence: PMID 14770309, 14770310

805. MAR05763
   asparagine [extracellular] + Na+ [extracellular] + valine [cytosol] -> asparagine [cytosol] + Na+ [cytosol] + valine [extracellular]
   Genes: SLC7A6
   Evidence: PMID 14770309, 14770310

806. MAR05778
   asparagine [cytosol] + Na+ [extracellular] + valine [extracellular] -> asparagine [extracellular] + Na+ [cytosol] + valine [cytosol]
   Genes: SLC7A6
   Evidence: PMID 14770309, 14770310

807. MAR05764
   asparagine [extracellular] + Na+ [extracellular] + threonine [cytosol] -> asparagine [cytosol] + Na+ [cytosol] + threonine [extracellular]
   Genes: SLC7A6 or SLC1A5
   Evidence: PMID 14770309, 14770310

808. MAR05793
   asparagine [cytosol] + Na+ [extracellular] + threonine [extracellular] -> asparagine [extracellular] + Na+ [cytosol] + threonine [cytosol]
   Genes: SLC7A6 or SLC1A5
   Evidence: PMID 14770309, 14770310

809. MAR05765
   asparagine [extracellular] + homoserine [cytosol] + Na+ [extracellular] -> asparagine [cytosol] + homoserine [extracellular] + Na+ [cytosol]
   Genes: SLC7A6
   Evidence: PMID 14770309, 14770310

810. MAR05808
   asparagine [cytosol] + homoserine [extracellular] + Na+ [extracellular] -> asparagine [extracellular] + homoserine [cytosol] + Na+ [cytosol]
   Genes: SLC7A6
   Evidence: PMID 14770309, 14770310

811. MAR05766
   asparagine [extracellular] + isoleucine [cytosol] + Na+ [extracellular] -> asparagine [cytosol] + isoleucine [extracellular] + Na+ [cytosol]
   Genes: SLC7A6
   Evidence: PMID 14770309, 14770310

812. MAR05823
   asparagine [cytosol] + isoleucine [extracellular] + Na+ [extracellular] -> asparagine [extracellular] + isoleucine [cytosol] + Na+ [cytosol]
   Genes: SLC7A6
   Evidence: PMID 14770309, 14770310

813. MAR05882
   asparagine [extracellular] + lysine [cytosol] + Na+ [extracellular] -> asparagine [cytosol] + lysine [extracellular] + Na+ [cytosol]
   Genes: SLC7A6
   Evidence: PMID 14770309, 14770310

814. MAR05918
   asparagine [cytosol] + lysine [extracellular] -> asparagine [extracellular] + lysine [cytosol]
   Genes: SLC7A9 and SLC7A6 and SLC3A1
   Evidence: PMID 14770309, 14770310

815. MAR05884
   asparagine [extracellular] + Na+ [extracellular] + ornithine [cytosol] -> asparagine [cytosol] + Na+ [cytosol] + ornithine [extracellular]
   Genes: SLC7A6
   Evidence: PMID 14770309, 14770310

816. MAR05950
   asparagine [cytosol] + ornithine [extracellular] -> asparagine [extracellular] + ornithine [cytosol]
   Genes: SLC7A9 and SLC7A6 and SLC3A1
   Evidence: PMID 14770309, 14770310

817. MAR05885
   asparagine [extracellular] + histidine [cytosol] + Na+ [extracellular] -> asparagine [cytosol] + histidine [extracellular] + Na+ [cytosol]
   Genes: SLC7A6
   Evidence: PMID 14770309, 14770310

818. MAR05966
   asparagine [cytosol] + histidine [extracellular] -> asparagine [extracellular] + histidine [cytosol]
   Genes: SLC7A9 and SLC7A6 and SLC3A1
   Evidence: PMID 14770309, 14770310

819. MAR05886
   asparagine [extracellular] + citrulline [cytosol] + Na+ [extracellular] -> asparagine [cytosol] + citrulline [extracellular] + Na+ [cytosol]
   Genes: SLC7A6
   Evidence: PMID 14770309, 14770310

820. MAR05982
   asparagine [cytosol] + citrulline [extracellular] -> asparagine [extracellular] + citrulline [cytosol]
   Genes: SLC7A9 and SLC7A6 and SLC3A1
   Evidence: PMID 14770309, 14770310

821. MAR06382
   asparagine [extracellular] + H+ [cytosol] + Na+ [extracellular] -> asparagine [cytosol] + H+ [extracellular] + Na+ [cytosol]
   Genes: SLC38A5 or SLC38A1 or SLC38A2 or SLC38A4 or SLC6A14
   Evidence: PMID 12845534 Closed in the default model.

822. MAR05096
   asparagine [cytosol] -> asparagine [mitochondria]
   Evidence: PMID 11452978

823. Transport of L-Asparagine by Atb0 Transporter
   asparagine [extracellular] + chloride [extracellular] + 2 Na+ [extracellular] -> asparagine [cytosol] + chloride [cytosol] + 2 Na+ [cytosol]
   Genes: SLC6A14
   Evidence: PMID 18195088 Closed in the default model.

824. Asparagine Transport by B0At3
   asparagine [extracellular] + chloride [extracellular] + Na+ [extracellular] -> asparagine [cytosol] + chloride [cytosol] + Na+ [cytosol]
   Genes: CLTRN and SLC6A18 Closed in the default model.

825. MAR04849
   citrulline [cytosol] -> citrulline [extracellular]
   Genes: SLC7A2
   Evidence: PMID 14770310, 11004451, 15465786, 16082501, 17466261, 7718542, 10049700, 10072483, 10391915, 10574970, 11311135, 11389679, 11557028, 11564694, 11742812, 11827462, 12117417, 12824232, 14574404, 7690540, 9751058, 9759917, 12883891, 16288981, 1904693, 4424190, 6432599, 9868191 Closed in the default model.

826. MAR04995
   citrulline [extracellular] + H+ [extracellular] + ornithine [cytosol] -> citrulline [cytosol] + H+ [cytosol] + ornithine [extracellular]
   Evidence: PMID 14770309, 14770310 Closed in the default model.

827. MAR05581
   citrulline [cytosol] + lysine [extracellular] <-> citrulline [extracellular] + lysine [cytosol]
   Genes: SLC7A6 or SLC7A5
   Evidence: PMID 14770309, 14770310

828. MAR05586
   citrulline [cytosol] + histidine [extracellular] <-> citrulline [extracellular] + histidine [cytosol]
   Genes: SLC7A6 or SLC7A5
   Evidence: PMID 14770309, 14770310

829. MAR05971
   citrulline [extracellular] + glycine [cytosol] -> citrulline [cytosol] + glycine [extracellular]
   Genes: SLC7A9 and SLC7A6 and SLC3A1
   Evidence: PMID 14770309, 14770310

830. MAR05831
   citrulline [cytosol] + glycine [extracellular] + Na+ [extracellular] -> citrulline [extracellular] + glycine [cytosol] + Na+ [cytosol]
   Genes: SLC7A6
   Evidence: PMID 14770309, 14770310

831. MAR05973
   citrulline [extracellular] + glutamine [cytosol] -> citrulline [cytosol] + glutamine [extracellular]
   Genes: SLC7A9 and SLC7A6 and SLC3A1
   Evidence: PMID 14770309, 14770310

832. MAR05841
   citrulline [cytosol] + glutamine [extracellular] + Na+ [extracellular] -> citrulline [extracellular] + glutamine [cytosol] + Na+ [cytosol]
   Genes: SLC7A6
   Evidence: PMID 14770309, 14770310

833. MAR05974
   citrulline [extracellular] + serine [cytosol] -> citrulline [cytosol] + serine [extracellular]
   Genes: SLC7A9 and SLC7A6 and SLC3A1
   Evidence: PMID 14770309, 14770310

834. MAR05846
   citrulline [cytosol] + Na+ [extracellular] + serine [extracellular] -> citrulline [extracellular] + Na+ [cytosol] + serine [cytosol]
   Genes: SLC7A6
   Evidence: PMID 14770309, 14770310

835. MAR05975
   citrulline [extracellular] + methionine [cytosol] -> citrulline [cytosol] + methionine [extracellular]
   Genes: SLC7A9 and SLC7A6 and SLC3A1
   Evidence: PMID 14770309, 14770310

836. MAR05851
   citrulline [cytosol] + methionine [extracellular] + Na+ [extracellular] -> citrulline [extracellular] + methionine [cytosol] + Na+ [cytosol]
   Genes: SLC7A6
   Evidence: PMID 14770309, 14770310

837. MAR05976
   citrulline [extracellular] + tryptophan [cytosol] -> citrulline [cytosol] + tryptophan [extracellular]
   Genes: SLC7A9 and SLC7A6 and SLC3A1
   Evidence: PMID 14770309, 14770310

838. MAR05856
   citrulline [cytosol] + Na+ [extracellular] + tryptophan [extracellular] -> citrulline [extracellular] + Na+ [cytosol] + tryptophan [cytosol]
   Genes: SLC7A6
   Evidence: PMID 14770309, 14770310

839. MAR05977
   citrulline [extracellular] + phenylalanine [cytosol] -> citrulline [cytosol] + phenylalanine [extracellular]
   Genes: SLC7A9 and SLC7A6 and SLC3A1
   Evidence: PMID 14770309, 14770310

840. MAR05861
   citrulline [cytosol] + Na+ [extracellular] + phenylalanine [extracellular] -> citrulline [extracellular] + Na+ [cytosol] + phenylalanine [cytosol]
   Genes: SLC7A6
   Evidence: PMID 14770309, 14770310

841. MAR05978
   citrulline [extracellular] + tyrosine [cytosol] -> citrulline [cytosol] + tyrosine [extracellular]
   Genes: SLC7A9 and SLC7A6 and SLC3A1
   Evidence: PMID 14770309, 14770310

842. MAR05866
   citrulline [cytosol] + Na+ [extracellular] + tyrosine [extracellular] -> citrulline [extracellular] + Na+ [cytosol] + tyrosine [cytosol]
   Genes: SLC7A6
   Evidence: PMID 14770309, 14770310

843. MAR05979
   citrulline [extracellular] + cysteine [cytosol] -> citrulline [cytosol] + cysteine [extracellular]
   Genes: SLC7A9 and SLC7A6 and SLC3A1
   Evidence: PMID 14770309, 14770310

844. MAR05871
   citrulline [cytosol] + cysteine [extracellular] + Na+ [extracellular] -> citrulline [extracellular] + cysteine [cytosol] + Na+ [cytosol]
   Genes: SLC7A6
   Evidence: PMID 14770309, 14770310